Generated by homology with MetaCyc database (JunGeng/Microbiota-D3): 3-hydroxypropanoate cycle
Organism: Edwardsiella tarda
4 reactions and 5 genes.

1. acrylyl-CoA reductase, EC 1.3.1.84
   acryloyl-CoA + NADPH + H+ => NADP+ + propanoyl-CoA  (system)
   Genes: WP_005289810.1

2. malonic semialdehyde reductase;malonate semialdehyde reductase;3-hydroxypropionate:NADP+ oxidoreductase, EC 1.1.1.298
   3-oxopropanoate + NADPH + H+ => 3-hydroxypropanoate + NADP+  (system)
   Genes: ydfG

3. acetyl-CoA carboxyltransferase;acetyl-CoA carboxylase;acetyl-CoA carboxytransferase;acetyl/propionyl-coa carboxylase alpha chain;Biotin carboxylase;acetyl CoA carboxytransferase, EC 2.1.3.15
   acetyl-CoA + a [BCCP dimer]-N6-carboxybiotinyl-L-lysine => malonyl-CoA + a [BCCP dimer]-N6-biotinyl-L-lysine  (system)
   Genes: WP_005282966.1 or accD

4. biotin carboxylase;Biotin carboxylase, EC 6.3.4.14
   ATP + hydrogencarbonate + a [BCCP dimer]-N6-biotinyl-L-lysine => ADP + H+ + phosphate + a [BCCP dimer]-N6-carboxybiotinyl-L-lysine  (system)
   Genes: accC

Genes: WP_005289810.1, ydfG, WP_005282966.1, accD, accC